One subsystem of Kluyvera_ascorbata_ATCC_33433 (opencobra/cobratoolbox), a genome-scale metabolic model of Kluyvera ascorbata ATCC 33433: 38 reactions and 43 genes.

reaction | equation | compartment | EC | gene rule | PMID
1-Pyrroline-4-hydroxy-2-carboxylate aminohydrolase (decyclizing) | Water + proton + 1-Pyrroline-4-hydroxy-2-carboxylate <-> Ammonium + 2,5-Dioxopentanoate | cytosol | - | g.241367.CDS.2908 | -
5-deoxyadenosine nuclosidase | Water + 5-Deoxyadenosine -> 5-deoxyribose + Adenine | cytosol | - | - | -
acetylglutamate kinase | ATP + N-acetyl-L-glutamate(2-) -> ADP + N-acetyl-L-gamma-glutamyl phosphate(3-) | cytosol | 2.7.2.8 | g.241367.CDS.3379 or g.241367.CDS.3379 | -
Trans-aconitate methyltransferase | S-Adenosyl-L-methionine + trans-Aconitate -> S-Adenosyl-L-homocysteine + E-3-carboxy-2-pentenedioate 6-methyl ester | cytosol | 2.1.1.144 | g.241367.CDS.3561 | -
acetylornithine transaminase | 2-Oxoglutarate + N(2)-acetyl-L-ornithine <-> L-glutamate(1-) + 2-acetamido-5-oxopentanoate | cytosol | 2.6.1.11 | g.241367.CDS.2255 | -
glutamate 5-kinase | L-glutamate(1-) + ATP -> ADP + L-Glutamate 5-phosphate | cytosol | 2.7.2.11 | g.241367.CDS.3828 | -
Glutamate-5-semialdehyde dehydrogenase, reversible | proton + Nicotinamide adenine dinucleotide phosphate - reduced + L-Glutamate 5-phosphate <-> Nicotinamide adenine dinucleotide phosphate + hydrogenphosphate + L-Glutamate 5-semialdehyde | cytosol | - | g.241367.CDS.3938 | -
allophanate hydrolase | Water + 3 proton + Allophanate -> 2 Ammonium + 2 carbon dioxide | cytosol | 3.5.1.54 | g.241367.CDS.3045 or (g.241367.CDS.1492 and g.241367.CDS.1510) | -
amidase | Water + 4-Guanidinobutanamide -> Ammonium + 4-Guanidinobutanoate | cytosol | 3.5.1.4 | g.241367.CDS.2837 or g.241367.CDS.2806 | -
amidase | Water + 2-Phenylacetamide -> Ammonium + phenylacetate | cytosol | 3.5.1.11, 3.5.1.4 | g.241367.CDS.2837 or g.241367.CDS.2806 | -
amidase | Water + Acetamide -> Ammonium + acetate | cytosol | 3.5.1.4 | g.241367.CDS.2837 or g.241367.CDS.2806 | -
amidase | Water + Acrylamide -> Ammonium + acrylate | cytosol | 3.5.1.4 | g.241367.CDS.2806 or g.241367.CDS.2837 | -
arginine decarboxylase | proton + L-argininium(1+) -> carbon dioxide + agmatinium(2+) | cytosol | 4.1.1.19 | g.241367.CDS.976 | -
agmatinase | Water + agmatinium(2+) -> Putrescine + Urea | cytosol | 3.5.3.11 | g.241367.CDS.622 | -
Putrescine Transaminase | 2-Oxoglutarate + Putrescine -> L-glutamate(1-) + 4-Aminobutanal | cytosol | 2.6.1.29, 2.6.1.82 | g.241367.CDS.4070 | -
Arginine succinyltransferase | Succinyl-CoA + L-argininium(1+) -> proton + Coenzyme A + N2-Succinyl-L-arginine | cytosol | 2.3.1.109 | g.241367.CDS.4296 | -
Succinylarginine dihydrolase | 2 Water + 2 proton + N2-Succinyl-L-arginine -> 2 Ammonium + carbon dioxide + N2-Succinyl-L-ornithine | cytosol | 3.5.3.23 | g.241367.CDS.4333 or g.241367.CDS.4379 | -
Succinylornithine transaminase | 2-Oxoglutarate + N2-Succinyl-L-ornithine -> L-glutamate(1-) + N2-Succinyl-L-glutamate 5-semialdehyde | cytosol | 2.6.1.81 | g.241367.CDS.4463 | -
Succinylglutamic semialdehyde dehydrogenase | Water + Nicotinamide adenine dinucleotide + N2-Succinyl-L-glutamate 5-semialdehyde -> 2 proton + Nicotinamide adenine dinucleotide - reduced + N2-Succinyl-L-glutamate | cytosol | 1.2.1.71 | g.241367.CDS.4471 | -
Succinylglutamate desuccinylase | Water + N2-Succinyl-L-glutamate -> L-glutamate(1-) + Succinate | cytosol | 3.5.1.96 | g.241367.CDS.4280 or g.241367.CDS.4280 | -
putative succinylornthine synthesis (hypothetical reaction) | Ornithine + Succinate -> Water + N2-Succinyl-L-ornithine | cytosol | - | - | -
N-succinyl-L-ornithine transcarbamylase | Carbamoyl phosphate + N2-Succinyl-L-ornithine -> hydrogenphosphate + N-succinyl-L-citrulline | cytosol | - | - | -
N-succinyl-L-citrulline desuccinylase (spontaneous) | Water + N-succinyl-L-citrulline -> proton + L-citrulline + Succinate | cytosol | - | - | -
Carbamate kinase | Ammonium + carbon dioxide + ATP <-> 2 proton + ADP + Carbamoyl phosphate | cytosol | 2.7.2.2 | g.241367.CDS.423 | -
N-acetylornithine carbamoyltransferase | Carbamoyl phosphate + N(2)-acetyl-L-ornithine -> hydrogenphosphate + N-Acetyl-L-citrulline | cytosol | - | g.241367.CDS.3729 or g.241367.CDS.3719 | -
L-erythro-4-Hydroxyglutamate:2-oxoglutarate aminotransferase | 2-Oxoglutarate + erythro-4-hydroxy-L-glutamate(1-) -> L-glutamate(1-) + 4-hydroxy-2-oxoglutarate(2-) | cytosol | 2.6.1.23 | g.241367.CDS.1102 or g.241367.CDS.4076 or g.241367.CDS.4498 or g.241367.CDS.1359 or g.241367.CDS.2224 or g.241367.CDS.2546 or g.241367.CDS.19 or g.241367.CDS.3173 or g.241367.CDS.109 or g.241367.CDS.4021 or g.241367.CDS.681 or g.241367.CDS.1005 | -
2-dehydro-3-deoxy-phosphogluconate aldolase | 4-hydroxy-2-oxoglutarate(2-) <-> pyruvate + glyoxylate | cytosol | 4.1.3.16, 4.1.3.42 | (g.241367.CDS.875 and g.241367.CDS.875) or g.241367.CDS.875 | -
gamma-glutamyl-gamma aminobutyric acid dehydrogenase | Water + Nicotinamide adenine dinucleotide phosphate + gamma-glutamyl-gamma-butyraldehyde <-> 2 proton + Nicotinamide adenine dinucleotide phosphate - reduced + gamma-glutamyl-gamma aminobutyric acid | cytosol | 1.2.1.- | g.241367.CDS.1883 or g.241367.CDS.658 | -
Gamma-glutamyl-gamma aminobutyric acid dehydrogenase, NAD | Water + Nicotinamide adenine dinucleotide + gamma-glutamyl-gamma-butyraldehyde <-> 2 proton + Nicotinamide adenine dinucleotide - reduced + gamma-glutamyl-gamma aminobutyric acid | cytosol | - | g.241367.CDS.658 or g.241367.CDS.1883 | -
methylthioadenosine nucleosidase | Water + 5-Methylthioadenosine -> Adenine + 5-Methylthio-D-ribose | cytosol | 3.2.2.16, 3.2.2.9 | g.241367.CDS.339 and g.241367.CDS.339 | -
L-ProlineNADP+ 5-oxidoreductase | Nicotinamide adenine dinucleotide phosphate + L-proline <-> 2 proton + Nicotinamide adenine dinucleotide phosphate - reduced + 1-Pyrroline-5-carboxylate | cytosol | - | g.241367.CDS.3583 | -
L-ProlineNAD+ 5-oxidoreductase | Nicotinamide adenine dinucleotide + L-proline -> 2 proton + Nicotinamide adenine dinucleotide - reduced + 1-Pyrroline-5-carboxylate | cytosol | 1.5.1.2, 1.5.99.8 | g.241367.CDS.3583 | -
Proline dehydrogenase | Flavin adenine dinucleotide oxidized + L-proline -> proton + Flavin adenine dinucleotide reduced + 1-Pyrroline-5-carboxylate | cytosol | 1.5.-.-, 1.5.99.8 | g.241367.CDS.3796 | -
Proline dehydrogenase (trans-4-Hydroxy-L-proline) | Flavin adenine dinucleotide oxidized + trans-4-hydroxy-L-proline <-> proton + Flavin adenine dinucleotide reduced + L-1-Pyrroline-3-hydroxy-5-carboxylate | cytosol | - | g.241367.CDS.3796 | -
Glutathionylspermidine amidase | Water + Glutathionylspermidine -> Reduced glutathione + Spermidine | cytosol | 3.5.1.-, 3.5.1.78 | g.241367.CDS.700 | -
Glutathionylspermidine synthetase | ATP + Reduced glutathione + Spermidine -> proton + hydrogenphosphate + ADP + Glutathionylspermidine | cytosol | 6.3.1.8, 6.3.1.9 | g.241367.CDS.700 | -
Spermidine acetyltransferase | Acetyl-CoA + Spermidine -> proton + Coenzyme A + N(1)-acetylspermidinium(2+) | cytosol | 2.3.1.57 | g.241367.CDS.2277 | -
Spermidine acetyltransferase (N8) | Acetyl-CoA + Spermidine -> proton + Coenzyme A + N(8)-acetylspermidinium(2+) | cytosol | 2.3.1.57, 2.6.1.29 | g.241367.CDS.2277 | -

Subsystem: Arginine and Proline Metabolism